Novobiocin biosynthesis in Shewanella frigidimarina (strain NCIMB 400)
Subsystem of Path2Models BMID000000140549, a genome-scale metabolic model of Shewanella frigidimarina (strain NCIMB 400). It holds 2 reactions and 5 genes.
The model assigns no subsystems; reactions are grouped by the KEGG pathway of their KEGG reaction, so a group may be only a fragment of its pathway. Arrows are two-way because the pipeline did not curate directions.

1. L-tyrosine:2-oxoglutarate aminotransferase, EC 2.6.1.1, 2.6.1.5, 2.6.1.57, 2.6.1.9
   2-oxoglutarate + L-tyrosine zwitterion <-> 3-(4-hydroxyphenyl)pyruvate + L-glutamate  (intracellular)
   Genes: SFRI_RS10935 or hisC or SFRI_RS10405

2. Prephenate:NAD+ oxidoreductase(decarboxylating), EC 1.3.1.12, 1.3.1.43, 1.3.1.52
   prephenate + NAD(+) <-> NADH(2-) + CO(2) + 3-(4-hydroxyphenyl)pyruvate  (intracellular)
   Genes: tyrA or MetaCyc_GIXS_3028_MONOMER